modelPP_Amylase (edkerk/pcSecYeastSpecies): Transport, Golgi Apparatus
Organism: Komagataella phaffii GS115
5 reactions.
The model file names no subsystems; reactions are grouped by the subsystem or pathway that their identifiers have in BiGG, VMH, KEGG or MetaCyc, so a group may be only a fragment of its pathway.

1. GDP intracellular transport
   GDP [Golgi] ⇌ GDP [cytoplasm]

2. CO2 Golgi transport
   CO2 [cytoplasm] ⇌ CO2 [Golgi]

3. phosphatidylethanolamine Golgi transport, yeast-specific
   phosphatidylethanolamine, yeast-specific [cytoplasm] ⇌ phosphatidylethanolamine, yeast-specific [Golgi]

4. phosphatidylserine Golgi transport, yeast-specific
   phosphatidylserine, yeast-specific [cytoplasm] ⇌ phosphatidylserine, yeast-specific [Golgi]

5. Water transport into golgi
   H2O [cytoplasm] ⇌ H2O [Golgi]